One subsystem of AGORA2 Escherichia coli DEC12B, a genome-scale metabolic model of Escherichia coli DEC12B, version 2.01: 3 reactions and 5 genes.

1. 3alpha,7alpha,24-trihydroxy-5beta-cholestanoyl-CoA oxidoreductase (NAD)
   25(S)-trihydroxycoprostanoyl-CoA + Nicotinamide adenine dinucleotide <-> 3a,7a-Dihydroxy-5b-24-oxocholestanoyl-CoA + proton + Nicotinamide adenine dinucleotide - reduced  (cytosol)
   Genes: BD23_RS04345 or BD23_RS11170

2. 11-Deoxycorticosterone ketol-isomerase
   11-deoxycorticosterone <-> 20-Hydroxy-3-oxopregn-4-en-21-al  (cytosol)
   Genes: WP_000724173.1 or BD23_RS08570

3. 20Alpha-Hydroxycholesterol, Hydrogen-Donor:Oxygen Oxidoreductase (17-Alpha-Hydroxylating), EC 1.14.99.9
   20-hydroxycholesterol + proton + Nicotinamide adenine dinucleotide phosphate - reduced + O2 -> 17Alpha,20Alpha-Dihydroxycholesterol + Water + Nicotinamide adenine dinucleotide phosphate  (cytosol)
   Genes: WP_000209296.1
   KEGG R04853

Genes: BD23_RS04345, BD23_RS11170, WP_000724173.1, BD23_RS08570, WP_000209296.1

Subsystem: Steroid metabolism